One subsystem of Model Exported from COBRA Toolbox (emilpaulitz/PCM), a genome-scale metabolic model of an organism or community that the file does not name: 8 reactions and 6 genes.

- H2O, water + Glucono-delta-lactone-6-phosphate => H+, proton + 6-Phospho-D-gluconate in the chloroplast. 6-Phosphogluconolactonase (EC 3.1.1.31), encoded by ATKyr_1_5G31210.
- Adenosine 5-triphosphate + H+, proton + D-Fructose 6-phosphate => Adenosine 5-diphosphate + Fructose 1,6-bisphosphate in the chloroplast. ATP:D-fructose-6-phosphate 1-phosphotransferase (EC 2.7.1.11), encoded by ATKyr_1_2G23600 or ATKyr_1_5G60280.
- alpha-D-Ribose 1-phosphate <=> 2 H+, proton + D-Ribose 5-phosphate in the chloroplast. D-Ribose 1,5-phosphomutase (EC 5.4.2.2), encoded by At5g51820.
- H2O, water + NADP+ + Glyceraldehyde 3-phosphate => NADPH + 2 H+, proton + 3-Phosphoglycerate in the chloroplast. D-glyceraldehyde 3-phosphate:NADP+ oxidoreductase (EC 1.2.1.9, 1.2.1.90), no gene assigned. Imported from aragem model, gpr from Uniprot
- NAD+ + beta-D-Glucose => NADH + H+, proton + D-Glucono-1,5-lactone in the chloroplast. beta-D-glucose:NAD+ 1-oxoreductase (EC 1.1.1.47), encoded by GRMZM2G177077_T01.CDS. Evidence and GPR from Uniprot or BRENDA
- H2O, water + D-Glucono-1,5-lactone => D-Gluconic acid in the chloroplast. D-glucono-1,5-lactone lactonohydrolase (EC 3.1.1.17), no gene assigned. Evidence and GPR from Uniprot or BRENDA
- Adenosine 5-triphosphate + D-Gluconic acid => Adenosine 5-diphosphate + 2 H+, proton + 6-Phospho-D-gluconate in the chloroplast. ATP:D-gluconate 6-phosphotransferase (EC 2.7.1.12), encoded by Potri.019G048200. Evidence and GPR from Uniprot or BRENDA
- NADP+ + beta-D-Glucose => NADPH + H+, proton + D-Glucono-1,5-lactone in the chloroplast. beta-D-glucose:NADP+ 1-oxoreductase (EC 1.1.1.47), encoded by GRMZM2G177077_T01.CDS. Evidence and GPR from Uniprot or BRENDA

Subsystem: Pentose phosphate pathway